A KEGG organism pathway
Organism: Kaistella faecalis (Prokaryotes > Bacteria > Bacteroidota > Kaistella)
The steps and any description are KEGG's general ones. This genome's genes are matched to them by orthology.

[Reaction sequence 1]
Step 1: ADP => dADP. dADP + Thioredoxin disulfide + H2O <=> Thioredoxin + ADP (R02017, EC 1.17.4.1). Catalysed by ribonucleoside-diphosphate reductase alpha chain: LL667_02220, LL667_09555; ribonucleoside-diphosphate reductase beta chain: LL667_09550.
Step 2: dADP <=> dATP. ATP + dADP <=> ADP + dATP (R01137, EC 2.7.4.6). Catalysed by nucleoside-diphosphate kinase: LL667_01040.
Step 3: New starting compound: GDP => dGDP. dGDP + Thioredoxin disulfide + H2O <=> GDP + Thioredoxin (R02019, EC 1.17.4.1). Catalysed by ribonucleoside-diphosphate reductase alpha chain: LL667_02220, LL667_09555; ribonucleoside-diphosphate reductase beta chain: LL667_09550.
Step 4: dGDP <=> dGTP. ATP + dGDP <=> ADP + dGTP (R01857, EC 2.7.4.6). Catalysed by nucleoside-diphosphate kinase: LL667_01040.
Step 5: New starting compound: CDP => dCDP. dCDP + Thioredoxin disulfide + H2O <=> Thioredoxin + CDP (R02024, EC 1.17.4.1). Catalysed by ribonucleoside-diphosphate reductase alpha chain: LL667_02220, LL667_09555; ribonucleoside-diphosphate reductase beta chain: LL667_09550.
Step 6: dCDP <=> dCTP. ATP + dCDP <=> ADP + dCTP (R02326, EC 2.7.4.6). Catalysed by nucleoside-diphosphate kinase: LL667_01040.
Step 7: New starting compound: UDP <=> dUDP. dUDP + Thioredoxin disulfide + H2O <=> Thioredoxin + UDP (R02018, EC 1.17.4.1). Catalysed by ribonucleoside-diphosphate reductase alpha chain: LL667_02220, LL667_09555; ribonucleoside-diphosphate reductase beta chain: LL667_09550.
Step 8: dUDP <=> dUTP. ATP + dUDP <=> ADP + dUTP (R02331, EC 2.7.4.6). Catalysed by nucleoside-diphosphate kinase: LL667_01040.

[Reaction sequence 2]
Step 1: IMP => Xanthosine 5'-phosphate. IMP + NAD+ + H2O <=> Xanthosine 5'-phosphate + NADH + H+ (R01130, EC 1.1.1.205). Catalysed by IMP dehydrogenase: guaB (LL667_04675).
Step 2: Xanthosine 5'-phosphate => GMP. ATP + Xanthosine 5'-phosphate + Ammonia <=> AMP + Diphosphate + GMP (R01230, EC 6.3.5.2). Catalysed by GMP synthase (glutamine-hydrolysing): guaA (LL667_10325). Alternatively: ATP + Xanthosine 5'-phosphate + L-Glutamine + H2O <=> AMP + Diphosphate + GMP + L-Glutamate (R01231, EC 6.3.5.2). Catalysed by GMP synthase (glutamine-hydrolysing): guaA.
Step 3: GMP <=> GDP. ATP + GMP <=> ADP + GDP (R00332, EC 2.7.4.8). Catalysed by guanylate kinase: gmk (LL667_08820).
Step 4: GDP <=> GTP. ATP + GDP <=> ADP + GTP (R00330, EC 2.7.4.6). Catalysed by nucleoside-diphosphate kinase: LL667_01040.

[Reaction sequence 3]
Step 1: UMP <=> UDP. ATP + UMP <=> ADP + UDP (R00158, EC 2.7.4.22). Catalysed by uridylate kinase: pyrH (LL667_00665).
Step 2: UDP <=> UTP. ATP + UDP <=> ADP + UTP (R00156, EC 2.7.4.6). Catalysed by nucleoside-diphosphate kinase: LL667_01040.
Step 3: UTP => CTP. ATP + UTP + Ammonia <=> ADP + Orthophosphate + CTP (R00571, EC 6.3.4.2). Catalysed by CTP synthase: LL667_08225. Alternatively: ATP + UTP + L-Glutamine + H2O <=> ADP + Orthophosphate + CTP + L-Glutamate (R00573, EC 6.3.4.2). Catalysed by CTP synthase: LL667_08225.
Step 4: CTP <=> CDP. ATP + CDP <=> ADP + CTP (R00570, EC 2.7.4.6). Catalysed by nucleoside-diphosphate kinase: LL667_01040.

[Reaction sequence 4]
Step 1: IMP => N6-(1,2-Dicarboxyethyl)-AMP. GTP + IMP + L-Aspartate <=> GDP + Orthophosphate + N6-(1,2-Dicarboxyethyl)-AMP (R01135, EC 6.3.4.4). Catalysed by adenylosuccinate synthase: LL667_10755.
Step 2: N6-(1,2-Dicarboxyethyl)-AMP => AMP. N6-(1,2-Dicarboxyethyl)-AMP <=> Fumarate + AMP (R01083, EC 4.3.2.2). Catalysed by adenylosuccinate lyase: purB (LL667_10920).
Step 3: AMP <=> ADP. ATP + AMP <=> 2 ADP (R00127, EC 2.7.4.3). Catalysed by adenylate kinase: LL667_10745.
Step 4: ADP <=> ATP. ATP + NDP <=> ADP + Nucleoside triphosphate (R00331, EC 2.7.4.6). Catalysed by nucleoside-diphosphate kinase: LL667_01040.

[Reaction sequence 5 (genes listed for only part of it)]
Step 1: UDP <=> dUDP. Reaction R02018 (LL667_02220, LL667_09555, LL667_09550), as in step 7 of reaction sequence 1.
Step 2: dUDP <=> dUTP. Reaction R02331 (LL667_01040), as in step 8 of reaction sequence 1.
Step 3: dUTP => dUMP. dUTP + H2O <=> dUMP + Diphosphate (R02100, EC 3.6.1.23). Catalysed by dUTP diphosphatase: dut (LL667_08135).
Step 4: dUMP => dTMP. dUMP + 5,10-Methylenetetrahydrofolate <=> Dihydrofolate + dTMP (R02101, EC 2.1.1.45). Catalysed by thymidylate synthase: LL667_03600.
Step 5: dTMP => dTDP. Reaction R02094. No gene is listed for this step.
Step 6: dTDP <=> dTTP. ATP + dTDP <=> ADP + dTTP (R02093, EC 2.7.4.6). Catalysed by nucleoside-diphosphate kinase: LL667_01040.

[Reaction sequence 6 (genes listed for only part of it)]
Step 1: GMP => Guanosine. GMP + H2O <=> Guanosine + Orthophosphate (R01227, EC 3.1.3.5). Catalysed by 5'-nucleotidase: LL667_09835; 5'/3'-nucleotidase: surE (LL667_06935).
Step 2: Guanosine <=> Guanine. Guanosine + Orthophosphate <=> Guanine + alpha-D-Ribose 1-phosphate (R02147, EC 2.4.2.1). Catalysed by purine-nucleoside phosphorylase: deoD (LL667_08095).
Step 3: Guanine => Xanthine. Reaction R01676. No gene is listed for this step.
Step 4: Xanthine => Urate. Reaction R02103 or R02107. No gene is listed for this step.

[Further reactions]
  IMP => Inosine. IMP + H2O <=> Inosine + Orthophosphate (R01126, EC 3.1.3.5). Catalysed by 5'-nucleotidase: LL667_09835; 5'/3'-nucleotidase: surE.
  AMP => Adenosine. AMP + H2O <=> Adenosine + Orthophosphate (R00183, EC 3.1.3.5). Catalysed by 5'-nucleotidase: LL667_09835; 5'/3'-nucleotidase: surE.
  Inosine <=> Hypoxanthine. Inosine + Orthophosphate <=> Hypoxanthine + alpha-D-Ribose 1-phosphate (R01863, EC 2.4.2.1). Catalysed by purine-nucleoside phosphorylase: deoD.
  Adenine <=> AMP. AMP + Diphosphate <=> Adenine + 5-Phospho-alpha-D-ribose 1-diphosphate (R00190, EC 2.4.2.7). Catalysed by adenine phosphoribosyltransferase: LL667_06120.
  Hypoxanthine => IMP. IMP + Diphosphate <=> Hypoxanthine + 5-Phospho-alpha-D-ribose 1-diphosphate (R01132, EC 2.4.2.8). Catalysed by hypoxanthine phosphoribosyltransferase: LL667_10750.
  GMP => IMP. IMP + Ammonia + NADP+ <=> GMP + NADPH + H+ (R01134, EC 1.7.1.7). Catalysed by GMP reductase: LL667_06930.
  dGTP => Deoxyguanosine. dGTP + H2O <=> Deoxyguanosine + Triphosphate (R01856, EC 3.1.5.1). Catalysed by dGTPase: dgt (LL667_11870).
  dGMP => Deoxyguanosine. dGMP + H2O <=> Deoxyguanosine + Orthophosphate (R01968, EC 3.1.3.5). Catalysed by 5'-nucleotidase: LL667_09835; 5'/3'-nucleotidase: surE.
  Deoxyguanosine <=> Guanine. Deoxyguanosine + Orthophosphate <=> Guanine + 2-Deoxy-D-ribose 1-phosphate (R01969, EC 2.4.2.1). Catalysed by purine-nucleoside phosphorylase: deoD.
  Guanine => GMP. GMP + Diphosphate <=> Guanine + 5-Phospho-alpha-D-ribose 1-diphosphate (R01229, EC 2.4.2.8). Catalysed by hypoxanthine phosphoribosyltransferase: LL667_10750.
  dGMP <=> dGDP. ATP + dGMP <=> ADP + dGDP (R02090, EC 2.7.4.8). Catalysed by guanylate kinase: gmk.
  Uracil => UMP. UMP + Diphosphate <=> Uracil + 5-Phospho-alpha-D-ribose 1-diphosphate (R00966, EC 2.4.2.9). Catalysed by uracil phosphoribosyltransferase: upp (LL667_03300).
  UMP => Uridine. UMP + H2O <=> Uridine + Orthophosphate (R00963, EC 3.1.3.5). Catalysed by 5'-nucleotidase: LL667_09835; 5'/3'-nucleotidase: surE.
  Uridine => UMP. ATP + Uridine <=> ADP + UMP (R00964, EC 2.7.1.48). Catalysed by uridine kinase: udk (LL667_11700).
  Uridine => UMP. GTP + Uridine <=> GDP + UMP (R00968, EC 2.7.1.48). Catalysed by uridine kinase: udk.
  Uridine <=> Uracil. Uridine + Orthophosphate <=> Uracil + alpha-D-Ribose 1-phosphate (R01876, EC 2.4.2.3). Catalysed by uridine phosphorylase: LL667_06055.
  CMP => Cytidine. CMP + H2O <=> Cytidine + Orthophosphate (R00511, EC 3.1.3.5). Catalysed by 5'-nucleotidase: LL667_09835; 5'/3'-nucleotidase: surE.
  Cytidine => CMP. ATP + Cytidine <=> ADP + CMP (R00513, EC 2.7.1.48). Catalysed by uridine kinase: udk.
  CMP <=> CDP. ATP + CMP <=> ADP + CDP (R00512, EC 2.7.4.25). Catalysed by CMP/dCMP kinase: cmk (LL667_00655).
  Cytidine => CMP. GTP + Cytidine <=> GDP + CMP (R00517, EC 2.7.1.48). Catalysed by uridine kinase: udk.
  Cytidine => Uridine. Cytidine + H2O <=> Uridine + Ammonia (R01878, EC 3.5.4.5). Catalysed by cytidine deaminase: cdd (LL667_03840).
  dCMP => dUMP. dCMP + H2O <=> dUMP + Ammonia (R01663, EC 3.5.4.12). Catalysed by dCMP deaminase: LL667_07870.
  dUMP => Deoxyuridine. dUMP + H2O <=> Deoxyuridine + Orthophosphate (R02102, EC 3.1.3.5). Catalysed by 5'-nucleotidase: LL667_09835; 5'/3'-nucleotidase: surE.
  Deoxyuridine => dUMP. ATP + Deoxyuridine <=> ADP + dUMP (R02099, EC 2.7.1.21). Catalysed by thymidine kinase: LL667_06895.
  dCMP => Deoxycytidine. dCMP + H2O <=> Deoxycytidine + Orthophosphate (R01664, EC 3.1.3.5). Catalysed by 5'-nucleotidase: LL667_09835; 5'/3'-nucleotidase: surE.
  Deoxycytidine => dCMP. ATP + Deoxycytidine <=> ADP + dCMP (R01666, EC 2.7.1.74). Catalysed by deoxyadenosine/deoxycytidine kinase: LL667_01900.
  dCMP <=> dCDP. ATP + dCMP <=> ADP + dCDP (R01665, EC 2.7.4.25). Catalysed by CMP/dCMP kinase: cmk.
  Deoxycytidine => Deoxyuridine. Deoxycytidine + H2O <=> Deoxyuridine + Ammonia (R02485, EC 3.5.4.5). Catalysed by cytidine deaminase: cdd.
  dTMP => Thymidine. dTMP + H2O <=> Thymidine + Orthophosphate (R01569, EC 3.1.3.5). Catalysed by 5'-nucleotidase: LL667_09835; 5'/3'-nucleotidase: surE.
  Thymidine => dTMP. ATP + Thymidine <=> ADP + dTMP (R01567, EC 2.7.1.21). Catalysed by thymidine kinase: LL667_06895.
  dTTP => dTMP. dTTP + H2O <=> dTMP + Diphosphate (R11323, EC 3.6.1.-). Catalysed by nucleoside triphosphate pyrophosphatase: LL667_06815.
  Adenosine <=> Adenine. Adenosine + Orthophosphate <=> Adenine + alpha-D-Ribose 1-phosphate (R01561, EC 2.4.2.1). Catalysed by purine-nucleoside phosphorylase: deoD.
  Xanthine => Xanthosine 5'-phosphate. Xanthosine 5'-phosphate + Diphosphate <=> Xanthine + 5-Phospho-alpha-D-ribose 1-diphosphate (R02142, EC 2.4.2.8). Catalysed by hypoxanthine phosphoribosyltransferase: LL667_10750.
  Xanthosine 5'-phosphate => Xanthosine. Xanthosine 5'-phosphate + H2O <=> Xanthosine + Orthophosphate (R02719, EC 3.1.3.5). Catalysed by 5'-nucleotidase: LL667_09835; 5'/3'-nucleotidase: surE.
  Xanthosine <=> Xanthine. Xanthosine + Orthophosphate <=> Xanthine + alpha-D-Ribose 1-phosphate (R02297, EC 2.4.2.1). Catalysed by purine-nucleoside phosphorylase: deoD.
  UTP => UMP. UTP + H2O <=> UMP + Diphosphate (R00662, EC 3.6.1.-). Catalysed by nucleoside triphosphate pyrophosphatase: LL667_06815.
  CTP => CMP. CTP + H2O <=> CMP + Diphosphate (R00515, EC 3.6.1.-). Catalysed by nucleoside triphosphate pyrophosphatase: LL667_06815.
  XTP => Xanthosine 5'-phosphate. XTP + H2O <=> Xanthosine 5'-phosphate + Diphosphate (R02720, EC 3.6.1.66). Catalysed by XTP/dITP diphosphohydrolase: rdgB (LL667_02090).
  dIDP <=> dITP. ATP + dIDP <=> ADP + dITP (R03530, EC 2.7.4.6). Catalysed by nucleoside-diphosphate kinase: LL667_01040.
  dITP => 2'-Deoxyinosine 5'-phosphate. dITP + H2O <=> 2'-Deoxyinosine 5'-phosphate + Diphosphate (R03531, EC 3.6.1.66). Catalysed by XTP/dITP diphosphohydrolase: rdgB.
  2'-Deoxyinosine 5'-phosphate => Deoxyinosine. 2'-Deoxyinosine 5'-phosphate + H2O <=> Deoxyinosine + Orthophosphate (R12958, EC 3.1.3.5). Catalysed by 5'-nucleotidase: LL667_09835; 5'/3'-nucleotidase: surE.
  Deoxyinosine <=> Hypoxanthine. Deoxyinosine + Orthophosphate <=> Hypoxanthine + 2-Deoxy-D-ribose 1-phosphate (R02748, EC 2.4.2.1). Catalysed by purine-nucleoside phosphorylase: deoD.
  IDP <=> ITP. ATP + IDP <=> ADP + ITP (R00722, EC 2.7.4.6). Catalysed by nucleoside-diphosphate kinase: LL667_01040.
  dAMP <=> dADP. ATP + dAMP <=> ADP + dADP (R01547, EC 2.7.4.3). Catalysed by adenylate kinase: LL667_10745.
  dAMP => Deoxyadenosine. dAMP + H2O <=> Deoxyadenosine + Orthophosphate (R02088, EC 3.1.3.5). Catalysed by 5'-nucleotidase: LL667_09835; 5'/3'-nucleotidase: surE.
  Deoxyadenosine => dAMP. ATP + Deoxyadenosine <=> ADP + dAMP (R02089, EC 2.7.1.76). Catalysed by deoxyadenosine/deoxycytidine kinase: LL667_01900.
  Deoxyadenosine <=> Adenine. Deoxyadenosine + Orthophosphate <=> Adenine + 2-Deoxy-D-ribose 1-phosphate (R02557, EC 2.4.2.1). Catalysed by purine-nucleoside phosphorylase: deoD.

The pathway described above: Nucleotide metabolism - Kaistella faecalis
KEGG pathway cfae01232
Class: Pathway map

[Modules complete in this genome]
  Adenine ribonucleotide biosynthesis, IMP => ADP,ATP (M00049)
  Guanine ribonucleotide biosynthesis, IMP => GDP,GTP (M00050)
  Pyrimidine ribonucleotide biosynthesis, UMP => UDP/UTP,CDP/CTP (M00052)
  Deoxyribonucleotide biosynthesis, ADP/GDP/CDP/UDP => dATP/dGTP/dCTP/dUTP (M00053)
